GCA_003697165.2 (dienerlab/2026_strain_course): glycine betaine degradation I
Organism: an organism or community that the file does not name
5 reactions and 4 genes.

1. Sarcosine:oxygen oxidoreductase (demethylating) (rxn00433_c0), EC 1.5.3.1
   H2O + O2 + Sarcosine -> H2O2 + Glycine + Formaldehyde  (cytosol)
   Genes: CP033092_2_2823

2. 5,10-Methylenetetrahydrofolate:glycine hydroxymethyltransferase (rxn00692_c0), EC 2.1.2.1
   H2O + Glycine + 5-10-Methylenetetrahydrofolate <-> L-Serine + Tetrahydrofolate  (cytosol)
   Genes: CP033092_2_1275

3. L-serine ammonia-lyase (rxn00165_c0), EC 4.3.1.19
   L-Serine -> Pyruvate + NH3  (cytosol)
   Genes: CP033092_2_4527 or CP033092_2_589

4. 5,10-methylenetetrahydromethanopterin:glycine hydroxymethyltransferase (rxn15964_c0), EC 2.1.2.1
   L-Serine + H4MPT -> H2O + Glycine + 5,10-Methylenetetrahydromethanopterin  (cytosol)
   Genes: CP033092_2_1275 Closed in the default model.

5. 2-iminopropanoate deaminase (rxn44493_c0), EC 3.5.99.10
   H2O + 2-iminiopropanoate -> Pyruvate + NH3  (cytosol)